Brevundimonas-naejangsanensis (paromita98/RECONSTRUCTION-OF-GENOME-SCALE-METABOLIC-MODEL): pyruvate fermentation to butanol II (engineered)
Organism: Brevundimonas naejangsanensis
25 reactions and 9 genes.

- 2 Acetyl-CoA <-> CoA + Acetoacetyl-CoA in the cytosol. Acetyl-CoA:acetyl-CoA C-acetyltransferase (EC 2.3.1.9), encoded by NZ_CP032707_1_1318063_1319265 or NZ_CP032707_1_193219_192020 or NZ_CP032707_1_2505423_2504272 or NZ_CP032707_1_649706_648540 or NZ_CP032707_1_850440_851642.
- NAD + (S)-3-Hydroxybutyryl-CoA <-> H+ + NADH + Acetoacetyl-CoA in the cytosol. (S)-3-Hydroxybutanoyl-CoA:NAD+ oxidoreductase (EC 1.1.1.35), encoded by NZ_CP032707_1_191874_189739 or NZ_CP032707_1_851666_853837.
- NAD + CoA + Butanal <-> H+ + NADH + Butyryl-CoA in the cytosol. butanal:NAD+ oxidoreductase (CoA-acylating) (EC 1.2.1.10), no gene assigned.
- Acetyl-CoA + Butyryl-CoA <-> CoA + 3-Oxohexanoyl-CoA in the cytosol. butanoyl-CoA:acetyl-CoA C-butanoyltransferase (EC 2.3.1.9, 2.3.1.16), encoded by NZ_CP032707_1_1318063_1319265 or NZ_CP032707_1_649730_648540.
- NAD + (S)-Hydroxyhexanoyl-CoA <-> H+ + NADH + 3-Oxohexanoyl-CoA in the cytosol. (S)-Hydroxyhexanoyl-CoA:NAD+ oxidoreductase (EC 1.1.1.35), encoded by NZ_CP032707_1_191874_189739 or NZ_CP032707_1_851666_853837.
- (S)-3-Hydroxybutyryl-CoA <-> H2O + Crotonyl-CoA in the cytosol. (S)-3-Hydroxybutanoyl-CoA hydro-lyase (EC 4.2.1.150), no gene assigned.
- (R)-3-Hydroxybutanoyl-CoA <-> H2O + Crotonyl-CoA in the cytosol. (3R)-3-Hydroxybutanoyl-CoA hydro-lyase (EC 4.2.1.150), no gene assigned.
- H2O + H+ + Crotonyl-CoA <-> 3-Hydroxybutanoyl-CoA in the cytosol. rxn03874 (EC 4.2.1.150), no gene assigned.
- NAD + (S)-3-Hydroxyhexadecanoyl-CoA <-> H+ + NADH + 3-Oxopalmitoyl-CoA in the cytosol. (S)-3-Hydroxyhexadecanoyl-CoA:NAD+ oxidoreductase (EC 1.1.1.35), encoded by NZ_CP032707_1_191874_189739 or NZ_CP032707_1_851666_853837.
- NAD + (S)-3-Hydroxydodecanoyl-CoA <-> H+ + NADH + 3-Oxododecanoyl-CoA in the cytosol. (S)-3-Hydroxydodecanoyl-CoA:NAD+ oxidoreductase (EC 1.1.1.35), encoded by NZ_CP032707_1_191874_189739 or NZ_CP032707_1_851666_853837.
- NAD + (S)-Hydroxydecanoyl-CoA <-> H+ + NADH + 3-Oxodecanoyl-CoA in the cytosol. (S)-Hydroxydecanoyl-CoA:NAD+ oxidoreductase (EC 1.1.1.35), encoded by NZ_CP032707_1_191874_189739 or NZ_CP032707_1_851666_853837.
- NAD + (S)-Hydroxyoctanoyl-CoA <-> H+ + NADH + 3-Oxooctanoyl-CoA in the cytosol. (S)-Hydroxyoctanoyl-CoA:NAD+ oxidoreductase (EC 1.1.1.35), encoded by NZ_CP032707_1_191874_189739 or NZ_CP032707_1_851666_853837.
- NAD + 3alpha,7alpha,24-Trihydroxy-5beta-cholestanoyl-CoA <-> H+ + NADH + 3alpha,7alpha-Dihydroxy-5beta-24-oxocholestanoyl-CoA in the cytosol. 3alpha,7alpha,24-trihydroxy-5beta-cholestanoyl-CoA:NAD+ oxidoreductase (EC 1.1.1.35), encoded by NZ_CP032707_1_191874_189739 or NZ_CP032707_1_851666_853837.
- NAD + 3alpha,7alpha,12alpha,24-Tetrahydroxy-5beta-cholestanoyl-CoA <-> H+ + NADH + 3alpha,7alpha,12alpha-Trihydroxy-5beta-24-oxocholestanoyl-CoA in the cytosol. 3alpha,7alpha,12alpha,24-tetrahydroxy-5beta-cholestanoyl-CoA:NAD+ oxidoreductase (EC 1.1.1.35), encoded by NZ_CP032707_1_191874_189739 or NZ_CP032707_1_851666_853837.
- NAD + (24R,25R)-3alpha,7alpha,12alpha,24-Tetrahydroxy-5beta-cholestan-26- oyl-CoA <-> H+ + NADH + 3alpha,7alpha,12alpha-Trihydroxy-5beta-24-oxocholestanoyl-CoA in the cytosol. 3alpha,7alpha,12alpha,24-tetrahydroxy-5beta-cholestanoyl-CoA:NAD+ oxidoreductase (EC 1.1.1.35), encoded by NZ_CP032707_1_191874_189739 or NZ_CP032707_1_851666_853837.
- NAD + (Hydroxymethylphenyl)succinyl-CoA <-> H+ + NADH + Benzoylsuccinyl-CoA in the cytosol. (3S)-3-Hydroxyacyl-CoA:NAD+ oxidoreductase (EC 1.1.1.35), encoded by NZ_CP032707_1_191874_189739 or NZ_CP032707_1_851666_853837.
- H+ + NADH + 3-Oxoadipyl-CoA -> NAD + (3S)-3-Hydroxyadipyl-CoA in the cytosol. (S)-3-hydroxyacyl-CoA:NAD+ oxidoreductase (EC 1.1.1.35), encoded by NZ_CP032707_1_191874_189739 or NZ_CP032707_1_851666_853837.
- NAD + (S)-3-Hydroxyacyl-CoA <-> H+ + NADH + 3-Oxoacyl-CoA in the cytosol. (3S)-3-Hydroxyacyl-CoA:NAD+ oxidoreductase (EC 1.1.1.35), encoded by NZ_CP032707_1_191874_189739 or NZ_CP032707_1_851666_853837.
- H+ + NADH + 3-Oxotetradecanoyl-CoA -> NAD + (S)-3-Hydroxytetradecanoyl-CoA in the cytosol. (S)-3-Hydroxytetradecanoyl-CoA:NAD+ oxidoreductase (EC 1.1.1.35), encoded by NZ_CP032707_1_191874_189739 or NZ_CP032707_1_851666_853837.
- NAD + 3-Hydroxy-OPC8-CoA <-> H+ + NADH + 3-Oxo-OPC8-CoA in the cytosol. rxn07680 (EC 1.1.1.35), encoded by NZ_CP032707_1_191874_189739 or NZ_CP032707_1_851666_853837.
- NAD + 3-Hydroxy-OPC6-CoA <-> H+ + NADH + 3-Oxo-OPC6-CoA in the cytosol. rxn07684 (EC 1.1.1.35), encoded by NZ_CP032707_1_191874_189739 or NZ_CP032707_1_851666_853837.
- NAD + 3-Hydroxy-OPC4-CoA <-> H+ + NADH + 3-Oxo-OPC4-CoA in the cytosol. rxn07688 (EC 1.1.1.35), encoded by NZ_CP032707_1_191874_189739 or NZ_CP032707_1_851666_853837.
- NAD + 3-Hydroxy-5-methylhex-4-enoyl-CoA <-> H+ + NADH + 5-Methyl-3-oxo-4-hexenoyl-CoA in the cytosol. 3-hydroxy-5-methylhex-4-enoyl-CoA:NAD+ oxidoreductase (EC 1.1.1.35), encoded by NZ_CP032707_1_191874_189739 or NZ_CP032707_1_851666_853837.
- NAD + (S)-3-Hydroxyoctadecanoyl-CoA -> H+ + NADH + 3-Oxostearoyl-CoA in the cytosol. 3-hydroxyacyl-CoA dehydrogenase (3-oxooctadecanoyl-CoA) (EC 1.1.1.35), encoded by NZ_CP032707_1_191874_189739 or NZ_CP032707_1_851666_853837.
- NAD + (2R)-3-hydroxy-2-methylpropanoate <-> H+ + NADH + (2S)-2-methyl-3-oxopropanoate in the cytosol. 3-Hydroxy-2-methylpropanoate:NAD+ oxidoreductase (EC 1.1.1.35), encoded by NZ_CP032707_1_191874_189739 or NZ_CP032707_1_851666_853837 or NZ_CP032707_1_2807763_2806885.